1155766.14 (emmamglass/PATHGENN), a genome-scale metabolic model of Enterococcus faecium Aus0004: subsystems with one or two reactions
The model file names no subsystems; reactions are grouped by the subsystem or pathway that their identifiers have in BiGG, VMH, KEGG or MetaCyc, so a group may be only a fragment of its pathway.
The model names genes by KEGG entries, such as apv:Apar_0129. These are probably homologs, not this organism's own genes.

Biosynthesis of ansamycins
1. 1-deoxy-1-imino-D-erythrose 4-phosphate synthase, EC 2.2.1.1
   ribose-5-phosphate + Aminofructose 6-phosphate ⇌ Iminoerythrose 4-phosphate + Sedoheptulose7-phosphate  (cytosol)
   Genes: apv:Apar_0129 or efc:EFAU004_01009

Lipoic acid metabolism
1. ATP:lipoate adenylyltransferase, EC 2.7.7.63
   (R)-Lipoic acid + ATP → PPi + Lipoyl-AMP  (cytosol)
   Genes: efc:EFAU004_00732 or pbor:BSF38_04413
2. rxn07585, EC 2.7.7.63
   Lipoyl-AMP + Apoprotein ⇌ AMP + Protein N6-(lipoyl)lysine + 2 H+  (cytosol)
   Genes: efc:EFAU004_00732 or pbor:BSF38_04413

Styrene degradation
1. rxn03704, EC 1.13.11.2
   O2 + 3-Vinylcatechol → 2-Hydroxy-6-oxoocta-2,4,7-trienoate + H+  (cytosol)
   Genes: efc:EFAU004_02325
2. Acrylamidase, EC 3.5.1.4
   Acrylamide + H2O → NH3 + Acrylate  (cytosol)
   Genes: lagg:B0E33_10030 or vei:Veis_0353 or efc:EFAU004_00894

lactose degradation II
1. 3-Ketolactose Hydrolase, EC 3.2.1.23
   3-Ketolactose + H2O ⇌ beta-D-Glucose + 3-Keto-beta-D-galactose  (cytosol)
   Genes: efc:EFAU004_01584 or fmg:HYN48_03960 or pmw:B2K_29645 or efc:EFAU004_01583

Butirosin and neomycin biosynthesis
1. R08911, EC 5.1.3.-
   Butirosin B ⇌ Butirosin A  (cytosol)
   Genes: ag:BAE07069
2. FMNH2:NAD+ oxidoreductase, EC 1.5.1.-, 1.5.1.29, 1.5.1.39
   NAD + FMNH2 ⇌ NADH + FMN + H+  (cytosol)
   Genes: lde:LDBND_1905

nylon-6 oligomer degradation
1. N-(6-Aminohexanoyl)-6-aminohexanoate amidohydrolase, EC 3.5.1.46
   N-(6-Aminohexanoyl)-6-aminohexanoate + H2O ⇌ 2 Epsilcapramine  (cytosol)
   Genes: arr:ARUE_c40930

molybdenum cofactor biosynthesis
1. Adenylyl-Molybdopterin:Molybdate Molybdate Transferase (Amp-Forming), EC 2.10.1.1
   Molybdate + 5'-O-{[({[(5aR,8R,9aR)-2-amino-4-oxo-6-sulfanyl-7-sulfido-3,5,5a,8,9a,10-hexahydro-4H-pyrano[3,2-g]pteridin-8-yl]methoxy}phosphinato)oxy]phosphinato}adenosine + H+ ⇌ Mo-molybdopterin + H2O + AMP  (cytosol)
   Genes: lxl:KDY119_02433 or iva:Isova_2221 or aai:AARI_04680

dTDP-3-acetamido-alpha-D-fucose biosynthesis
1. acetyl-CoA:dTDP-3-amino-3,6-dideoxy-alpha-D-galactopyranose 3-N-acetyltransferase, EC 2.3.1.197
   Acetyl-CoA + dTDP-3-amino-3,6-dideoxy-alpha-D-galactopyranose → dTDP-3-N-acetyl-alpha-D-fucosamine + CoA + H+  (cytosol)
   Genes: ag:AAS55721

Naphthalene degradation
1. Alcohol:Nad+ Oxidoreductase, EC 1.1.1.1
   (2-Naphthyl)methanol + NAD ⇌ 2-Naphthaldehyde + NADH + H+  (cytosol)
   Genes: reh:H16_B1699 or lros:LROSL1_0248 or efc:EFAU004_00239 or bal:BACI_c34570 or efc:EFAU004_00331
2. 1-Hydroxymethylnaphthalene:Nad+ Oxidoreductase, EC 1.1.1.1
   1-Naphthalenemethanol + NAD ⇌ 1-Naphthaldehyde + NADH + H+  (cytosol)
   Genes: reh:H16_B1699 or lros:LROSL1_0248 or efc:EFAU004_00239 or bal:BACI_c34570 or efc:EFAU004_00331

Fatty Acid Degradation
1. primary_alcohol:NAD+ oxidoreductase, EC 1.1.1.1, 1.1.1.71
   1-Alcohol + NAD ⇌ RCHO + NADH + H+  (cytosol)
   Genes: reh:H16_B1699 or lros:LROSL1_0248 or efc:EFAU004_00239 or bal:BACI_c34570 or efc:EFAU004_00331
2. Probable Enoyl-Coa Hydratase/Isomerase, EC 4.2.1.-, 4.2.1.17, 4.2.1.55
   H2O + Crotonyl-CoA ⇌ (S)-3-Hydroxybutyryl-CoA  (cytosol)
   Genes: dex:HWD60_13890

Retinol metabolism
1. Retinol Dehydrogenase, EC 1.1.1.1, 1.1.1.105
   Retinol + NAD ⇌ Retinal + NADH + H+  (cytosol)
   Genes: reh:H16_B1699 or lros:LROSL1_0248 or bal:BACI_c34570 or efc:EFAU004_00331

Biosynthesis of unsaturated fatty acids
1. rxn07573, EC 1.1.1.-
   3-Oxostearoyl-CoA + NADPH + H+ ⇌ 3-Hydroxystearoyl-CoA + NADP  (cytosol)
   Genes: efc:EFAU004_00167 or mpli:E1742_00135 or efc:EFAU004_01321 or ppla:BBI15_04045

Ascorbate and aldarate metabolism
1. rxn07486, EC 2.7.1.69
   L-Ascorbate + Protein N-pros-phosphohistidine ⇌ L-Ascorbate 6-phosphate + Protein histidine  (cytosol)
   Genes: pih:UB51_09680 or efc:EFAU004_01270 or bli:BL01774 or efc:EFAU004_00356 or blh:BaLi_c05120 or efc:EFAU004_00355 or efc:EFAU004_01271 or efc:EFAU004_00938 or efc:EFAU004_01272 or efc:EFAU004_00939 or eav:EH197_03245 or vpn:A21D_03954
2. L-ascorbate 6-phosphate lactonase, EC 3.1.1.-
   H2O + L-Ascorbate 6-phosphate ⇌ 3-keto-L-gulonate-6-phosphate  (cytosol)
   Genes: ppsc:EHS13_04900 or efc:EFAU004_01273

Butanoate metabolism
1. (S)-2-Hydroxy-2-Methyl-3-Oxobutanoate Carboxy-Lyase, EC 4.1.1.5
   (2S)-2-hydroxy-2-methyl-3-oxobutanoate + H+ → (-)-acetoin + CO2  (cytosol)
   Genes: efc:EFAU004_01801
2. butanal dehydrogenase, EC 1.2.1.10, 1.2.1.57, 1.2.1.87
   Butanal + NAD + CoA ⇌ Butyryl-CoA + NADH + H+  (cytosol)
   Genes: efc:EFAU004_00239

Steroid hormone biosynthesis
1. Estrone 3-sulfate sulfohydrolase, EC 3.1.6.1, 3.1.6.2
   Estrone 3-sulfate + H2O → Estrone + Sulfate + H+  (cytosol)
   Genes: vir:X953_15095

Carbon fixation pathways in prokaryotes
1. Propanoyl-Coa:Nadp+ 2-Oxidoreductase, Nucleus, EC 1.3.1.-, 1.3.1.84
   Propionyl-CoA + NADP ⇌ Acrylyl-CoA + NADPH + H+  (cytosol)
   Genes: efc:EFAU004_00670
2. Nadh-Dependent Fumarate Reductase, EC 1.3.1.6
   NAD + Succinate ⇌ NADH + H+ + Fumarate  (cytosol)
   Genes: trd:THERU_02775

Phosphonate and phosphinate metabolism
1. (2-Aminoethyl)phosphonate:pyruvate aminotransferase, EC 2.6.1.37
   Ciliatine + Pyruvate ⇌ Phosphonoacetaldehyde + L-Alanine  (cytosol)
   Genes: efu:HMPREF0351_11688
2. 2-Phosphonoacetaldehyde phosphonohydrolase, EC 3.11.1.1
   Phosphonoacetaldehyde + H2O → Phosphate + H+ + Acetaldehyde  (cytosol)
   Genes: efc:EFAU004_01732 or efm:M7W_1184

cyanate degradation
1. Carbonic acid hydro-lyase, EC 4.2.1.1
   H2CO3 + H+ ⇌ H2O + CO2  (cytosol)
   Genes: efc:EFAU004_00960 or ase:ACPL_6843 or sur:STAUR_2177

Cyanoamino acid metabolism
1. (R)-Prunasin beta-D-glucohydrolase, EC 3.2.1.118
   H2O + (R)-Prunasin ⇌ Mandelonitrile + ALPHA-D-GLUCOSE  (cytosol)
   Genes: eft:M395_03035 or noa:BKM31_32915 or now:GBF35_11770
2. amygdalin beta-glucosidase, EC 3.2.1.117
   (R)-Prunasin + ALPHA-D-GLUCOSE ⇌ (R)-Amygdalin + H2O  (cytosol)
   Genes: eft:M395_03035 or noa:BKM31_32915 or now:GBF35_11770

Citrate cycle (TCA cycle)
1. Complex_II, EC 1.3.5.1
   Succinate + Q ⇌ QH2 + Fumarate  (cytosol)
   Genes: vte:BHY08_06880 or tau:Tola_2554 or efc:EFAU004_00664
2. Pyruvic Carboxylase, EC 6.4.1.1
   ATP + Pyruvate + H2CO3 → ADP + Phosphate + Oxaloacetate + H+  (cytosol)
   Genes: efc:EFAU004_01084

Biosynthesis of vancomycin group antibiotics
1. rxn04482
   (S)-4-Hydroxymandelate + FMN ⇌ FMNH2 + 4-Hydroxybenzoylformate  (cytosol)
   Genes: mrm:A7982_09601

glycerol degradation V
1. Phosphoenolpyruvate:glycerone phosphotransferase, EC 2.7.1.121
   Phosphoenolpyruvate + Glycerone → Pyruvate + Glycerone-phosphate  (cytosol)
   Genes: efc:EFAU004_00394 or efu:HMPREF0351_10402 or rle:RL1751 or efc:EFAU004_00393 or cai:Caci_1098

trehalose degradation I (low osmolarity)
1. R06113, EC 3.2.1.122, 3.2.1.93
   H2O + Trehalose 6-phosphate ⇌ beta-D-Glucose + beta-D-Glucose 6-phosphate  (cytosol)
   Genes: elp:P12B_c3817 or efc:EFAU004_00447 or efu:HMPREF0351_11012

Aminoacyl-tRNA biosynthesis
1. Glu-Trna(Gln):L-Glutamine Amido-Ligase(Adp-Forming), EC 6.3.5.7
   Glu-tRNA(Gln) + H2O + ATP + L-Glutamine ⇌ Gln-tRNA(Gln) + ADP + Phosphate + L-Glutamate + H+  (cytosol)
   Genes: efc:EFAU004_01652 or efc:EFAU004_01654 or mru:mru_1426 or efc:EFAU004_01653
2. Asp-tRNA(Asn):L-glutamine amido-ligase (ADP-forming), EC 6.3.5.6
   Asn-tRNA(Asn) + ADP + Phosphate + L-Glutamate + 2 H+ ⇌ Asp-tRNA(Asn) + H2O + ATP + L-Glutamine  (cytosol)
   Genes: efc:EFAU004_01652 or efc:EFAU004_01654 or efc:EFAU004_01653

superpathway of seleno-compound metabolism
1. O3-Acetyl-L-serine acetate-lyase (adding hydrogen sulfide), EC 2.5.1.47
   O-Acetyl-L-serine + Selenide ⇌ Selenocysteine + Acetate  (cytosol)
   Genes: efc:EFAU004_00464 or efc:EFAU004_01006

Lipopolysaccharide biosynthesis
1. Udp-2,3-Bis(3-Hydroxytetradecanoyl)Glucosamine:2,3-Bis-(3-Hydroxytetradecanoyl)-Alpha-D-Glucosaminyl-1-Phosphate 2,3-Bis(3-Hydroxytetradecanoyl)-Glucosaminyltransferase, EC 2.4.1.182
   UDP-2,3-bis(3-hydroxytetradecanoyl)glucosamine + Lipid X ⇌ Lipid A disaccharide + UDP  (cytosol)
   Genes: bacc:BRDCF_p905
2. CTP:3-deoxy-D-manno-octulosonate cytidylyltransferase, EC 2.7.7.38
   KDO + CTP → CMP-KDO + PPi + H+  (cytosol)
   Genes: lyj:FKV23_08795

unsaturated, even numbered fatty acid beta-oxidation
1. Atech2, EC 4.2.1.119, 4.2.1.17, 4.2.1.55
   3-Hydroxybutanoyl-CoA ⇌ H2O + Crotonyl-CoA  (cytosol)
   Genes: dex:HWD60_13890

beta-alanine biosynthesis II
1. Propionate--Coa Ligase, EC 6.2.1.1, 6.2.1.17
   ATP + CoA + Propionate → PPi + AMP + H+ + Propionyl-CoA  (cytosol)
   Genes: llm:llmg_0627 or tsc:TSC_c07440

citrate lyase activation
1. Atp:3'-Dephospho-Coa 5-Triphosphoribosyltransferase, EC 2.4.2.52, 2.7.8.25
   ATP + Dephospho-CoA ⇌ 2'-(5''-triphosphoribosyl)-3'-dephospho-CoA + Adenine  (cytosol)
   Genes: efc:EFAU004_00351 or auh:AWM75_07060

Penicillin and cephalosporin biosynthesis
1. Cephalosporin-C acetylhdrolase, EC 3.1.1.41
   Cephalosporin C + H2O ⇌ Deacetylcephalosporin C + Acetate + H+  (cytosol)
   Genes: bcoh:BC6307_05935

Limonene and pinene degradation
1. Perillyl-alcohol:NAD+ oxidoreductase, EC 1.1.1.144
   Perillyl alcohol + NAD ⇌ Perillaldehyde + NADH + H+  (cytosol)
   Genes: ag:AAC25032
2. 4-isopropenyl-7-methyloxepan-2-one lactonohydrolase, EC 3.1.1.83
   (4S,7R)-4-Isopropenyl-7-methyl-2-oxo-oxepanone + H2O → (3S)-6-Hydroxy-3-isopropenyl-heptanoate + H+  (cytosol)
   Genes: lmoi:VV02_16325

Arachidonic acid metabolism
1. Glutathione: 15-HPETE oxidoreductase, EC 1.11.1.9
   15(S)-HPETE + 2 GSH → 15(S)-HETE + H2O + Oxidized glutathione  (cytosol)
   Genes: efc:EFAU004_00461
2. Glutathione: 5-HPETE oxidoreductase, EC 1.11.1.9
   5(S)-HPETE + 2 GSH → 5-HETE + H2O + Oxidized glutathione  (cytosol)
   Genes: efc:EFAU004_00461

Synthesis and degradation of ketone bodies
1. Hydroxymethylglutaryl Coa Synthase, Mitochondrial, EC 2.3.3.10, 4.1.3.5
   Acetoacetyl-CoA + H2O + Acetyl-CoA → HMG-CoA + CoA + H+  (cytosol)
   Genes: efc:EFAU004_01240

vancomycin resistance I
1. D-Alanine:(R)-Lactate Ligase (Adp-Forming), EC 6.1.2.1
   ATP + D-Alanine + D-Lactate ⇌ (2R)-2-(D-Alanyloxy)propanoic acid + ADP + Phosphate  (cytosol)
   Genes: efc:EFAU004_02775

N-Glycan biosynthesis
1. GDPmannose:dolichyl-phosphate O-beta-D-mannosyltransferase, EC 2.4.1.83
   Dolichyl phosphate + H+ + GDP-mannose ⇌ Dolichyl phosphate D-mannose + GDP  (cytosol)
   Genes: mag:amb1082 or nph:NP_4658A

Caprolactam degradation
1. N-cyclohexylformamide hydro-lyase, EC 4.2.1.103
   N-Cyclohexylformamide + H+ ⇌ Cyclohexyl isocyanide + H2O  (cytosol)
   Genes: sip:N597_07555
2. epsilon-Caprolactone lactonohydrolase, EC 3.1.1.-, 3.1.1.17
   2-Oxepanone + H2O → 6-Hydroxyhexanoate + H+  (cytosol)
   Genes: lmoi:VV02_16325

enterobacterial common antigen biosynthesis
1. Udp-N-Acetyl-D-Glucosamine:Undecaprenyl-Phosphate N-Acetyl-D-Glucosamine Phosphotransferase, EC 2.7.8.33
   UDP-N-acetylglucosamine + Undecaprenylphosphate ⇌ Undecaprenyl diphospho N-acetyl-glucosamine + UMP  (cytosol)
   Genes: dti:Desti_2538 or efc:EFAU004_01398

pyruvate fermentation to acetate and lactate I
1. Pyruvate Dehydrogenase, EC 1.2.1.-, 1.2.1.M10, 1.2.4.1
   NAD + CoA + Pyruvate ⇌ NADH + CO2 + Acetyl-CoA  (cytosol)
   Genes: efc:EFAU004_01092 or efc:EFAU004_01094 or efc:EFAU004_01093 or efc:EFAU004_01091

Ether lipid metabolism
1. R07385, EC 3.1.4.4
   Plasmenylethanolamine + H2O ⇌ 2-Acyl-1-(1-alkenyl)-sn-glycero-3-phosphate + H+ + Aminoethanol  (cytosol)
   Genes: hsz:ACP92_12375

Glycosphingolipid biosynthesis - ganglio series
1. N-Acetyl-D-galactosaminyl-(N-acetylneuraminyl)-D-galactosyl-D- glucosylceramide N-acetylhexosaminohydrolase, EC 3.2.1.52
   GM2 + H2O ⇌ GM3 + N-Acetyl-beta-D-galactosamine  (cytosol)
   Genes: vig:BKP57_05100

Fluorobenzoate degradation
1. 5-fluoromuconolactone lactonohydrolase, EC 3.1.1.45
   5-Fluoromuconolactone + H2O ⇌ F- + 2 H+ + Maleylacetate  (cytosol)
   Genes: llu:AKJ09_01258
2. 4-fluoromuconolactone lactonohydrolase, EC 3.1.1.45
   4-Fluoromuconolactone + H2O ⇌ 2 H+ + F- + Maleylacetate  (cytosol)
   Genes: llu:AKJ09_01258

Toluene degradation
1. Dienelactone Hydrolase, EC 3.1.1.45
   2-Chloro-5-methyl-cis-dienelactone + H2O ⇌ 2-Chloro-5-methylmaleylacetate + H+  (cytosol)
   Genes: llu:AKJ09_01258
2. Dienelactone Hydrolase, EC 3.1.1.45
   3-Chloro-2-methylmaleylacetate + H+ → 3-Chloro-2-methyldienelactone + H2O  (cytosol)
   Genes: llu:AKJ09_01258

ribose phosphorylation
1. D-Ribose Pyranase, EC 5.-.-.-, 5.4.99.-, 5.4.99.62
   Ribose ⇌ beta-D-Ribofuranose  (cytosol)
   Genes: efc:EFAU004_00441

superpathway of cytosolic glycolysis (plants), pyruvate dehydrogenase and TCA cycle
1. 2-Oxoglutarate dehydrogenase complex, EC 1.2.1.M9, 1.2.4.2, 1.8.1.4
   NAD + CoA + 2-Oxoglutarate ⇌ NADH + CO2 + Succinyl-CoA  (cytosol)
   Genes: efc:EFAU004_01091

poly(ribitol phosphate) wall teichoic acid biosynthesis I (B. subtilis)
1. Udp-N-Acetyl-D-Mannosamine:N-Acetyl-Beta-D-Glucosaminyldiphosphoundecaprenol Beta-1,4-N-Acetylmannosaminyltransferase, EC 2.4.1.187
   Undecaprenyl diphospho N-acetyl-glucosamine + UDP-N-acetyl-D-mannosamine ⇌ N-Acetyl-beta-D-mannosaminyl-1,4-N-acetyl-D- glucosaminyldiphosphoundecaprenol + UDP  (cytosol)

nitrogen fixation II (flavodoxin)
1. Reduced Flavodoxin:Dinitrogen Oxidoreductase (Atp-Hydrolysing), EC 1.19.6.1
   6 Reduced-flavodoxins + H2O + ATP + 7 H+ + N2 ⇌ 6 Oxidized-flavodoxins + ADP + Phosphate + 2 NH3  (cytosol)

nitrate reduction V (assimilatory)
1. Nitrite reductase (NAD(P)H), EC 1.7.1.4
   4 H+ + Nitrite + 3 NADH-P-OR-NOP ⇌ 2 H2O + NH3 + 3 NAD(P)+  (cytosol)

indole-3-acetate degradation
1. Anthranilate Hydroxylase, EC 1.14.12.1
   O2 + 3 H+ + Anthranilate + NADH-P-OR-NOP ⇌ CO2 + NH3 + Catechol + NAD(P)+  (cytosol)

rubber biosynthesis
1. Farnesyl Diphosphate:Isopentenyl Diphosphate Farnesyl Cistransferase, EC 2.5.1.-
   Isopentenyldiphosphate + Farnesyldiphosphate → trans,trans,cis-Geranylgeranyl diphosphate + PPi + H+  (cytosol)

nitrate reduction I (denitrification)
1. Trans-Rxn0-239.Cp
   Nitrite [extracellular] + Nitrate [extracellular] ⇌ Nitrite [cytosol] + Nitrate [cytosol]

iron reduction and absorption
1. RXN-9458.ce
   2 Fe2+ [extracellular] ⇌ 2 Fe2+ [cytosol]

capsaicin biosynthesis
1. rxn41088_c
   Isobutyryl-CoA + 9 NADPH + 8 H+ + 2 Malonyl-acyl-carrierprotein- ⇌ (E)-8-methyl-6-nonenoate + 5 H2O + 9 NADP + CoA + 2 ACP  (cytosol)
2. RXN-8926
   3 H2O + H+ + Isobutyryl-CoA + 2 Malonyl-acyl-carrierprotein- ⇌ 4 O2 + CoA + 2 ACP + (E)-8-methyl-6-nonenoate  (cytosol)

L-lysine biosynthesis I
1. L-Aspartate-4-Semialdehyde Hydro-Lyase (Adding Pyruvate And Cyclizing), EC 4.2.1.52
   Pyruvate + L-Aspartate4-semialdehyde → Dihydrodipicolinate + 2 H2O + H+  (cytosol)

fatty acid biosynthesis (plant mitochondria)
1. RXN-12360, EC 6.2.1.-
   ATP + Malonate + ACP ⇌ PPi + AMP + Malonyl-acyl-carrierprotein-  (cytosol)

nitrite-dependent anaerobic methane oxidation
1. R09996
   2 NO ⇌ O2 + N2  (cytosol)

Bisphenol degradation
1. aryl-ester hydrolase, EC 3.1.1.-, 3.1.1.2
   H2O + 4-Hydroxyphenylacetate ⇌ Acetate + Quinol  (cytosol)

L-methionine biosynthesis IV (archaea)
1. rxn41427_c, EC 2.8.1.m
   3 H+ + H2S + L-Aspartate4-semialdehyde + 2 Reduced-ferredoxins ⇌ H2O + Homocysteine + 2 Oxidized-ferredoxins  (cytosol)

4-aminophenol degradation
1. benzene-1,4-diol synthase, EC 3.5.4.-
   H2O + H+ + p-Aminophenol ⇌ NH3 + Quinol  (cytosol)

pyoverdine I biosynthesis
1. rxn42091_c
   2 N5-formyl-N5-hydroxy-L-ornithine + 11 ATP + L-Glutamate + L-Lysine + L-Arginine + 2 L-Serine + L-Tyrosine + 2 L-Threonine + L-2,4-Diaminobutyrate ⇌ ferribactin + H2O + 11 PPi + 11 AMP + 22 H+  (cytosol)
2. RXN-11126
   2 N5-formyl-N5-hydroxy-L-ornithine + L-Glutamate + L-Lysine + L-Arginine + 2 L-Serine + L-Tyrosine + 2 L-Threonine + L-2,4-Diaminobutyrate ⇌ ferribactin + 12 H2O  (cytosol)

hydrogen production I
1. bifurcating [FeFe] hydrogenase, EC 1.12.1.4
   NAD + 2 H2 + 2 Oxidized-ferredoxins ⇌ NADH + 3 H+ + 2 Reduced-ferredoxins  (cytosol)